One subsystem of Model Exported from COBRA Toolbox (emilpaulitz/PCM), a genome-scale metabolic model of an organism or community that the file does not name: 80 reactions and 21 genes.

1. A-CoA carboxylase, EC 6.4.1.2
   Adenosine 5-triphosphate + [FA0705] CoA 2:0 [Acetyl coenzyme A] + Bicarbonate => Adenosine 5-diphosphate + Orthophosphate + H+, proton + [FA0705] CoA 3:1;O2 [Malonyl-Coenzyme A]  (chloroplast)
   Genes: ATBur_0_2G36760 and ATBur_0_5G23350 and ATBur_0_5G35810 and AtCg00500

2. enoyl-(acyl carrier protein) reductase, EC 1.3.1.9
   [FA0706] 4:1(2E)-acp [But-2-enoyl-(acyl-carrier-protein)] + NADH + H+, proton => [FA0706] 4:0-acp [Butyryl-(acyl-carrier-protein)] + NAD+  (chloroplast)
   Genes: ATBur_0_2G13710

3. ketoacyl-(ACP) synthase I, EC 2.3.1.41
   [FA0706] 4:0-acp [Butyryl-(acyl-carrier-protein)] + H+, proton + Malonyl-acyl-carrier-protein => holo-[acyl-carrier-protein] + CO2, carbon dioxide + [FA0706] 6:1;O-acp [3-Oxohexanoyl-(acyl-carrier-protein)]  (chloroplast)
   Genes: ATBur_0_5G45500

4. malonyl-CoA:[acyl-carrier-protein] S-malonyltransferase, EC 2.3.1.39, 2.3.1.85, 2.3.1.86, 2.3.1.-
   [FA0705] CoA 3:1;O2 [Malonyl-Coenzyme A] + holo-[acyl-carrier-protein] => Malonyl-acyl-carrier-protein + CoA  (chloroplast)
   Genes: ATBur_0_2G29170

5. ketoacyl-(ACP) synthase III, EC 2.3.1.180
   [FA0705] CoA 2:0 [Acetyl coenzyme A] + H+, proton + Malonyl-acyl-carrier-protein => [FA0706] 4:0-acp [Acetoacetyl-(acyl-carrier-protein)] + CO2, carbon dioxide + CoA  (chloroplast)
   Genes: ATBur_0_1G55310

6. 3-oxoacyl-(acyl-carrier-protein) reductase, EC 1.1.1.100
   [FA0706] 4:0-acp [Acetoacetyl-(acyl-carrier-protein)] + NADPH + H+, proton => NADP+ + [FA0706] 4:0;3OH-acp [(3R)-3-Hydroxybutanoyl-(acyl-carrier-protein)]  (chloroplast)
   Genes: ATBur_0_1G32520

7. 3-hydroxyacyl-(acyl-carrier-protein) dehydratase, EC 4.2.1.59
   [FA0706] 4:0;3OH-acp [(3R)-3-Hydroxybutanoyl-(acyl-carrier-protein)] => [FA0706] 4:1(2E)-acp [But-2-enoyl-(acyl-carrier-protein)] + H2O, water  (chloroplast)
   Genes: ATBur_0_2G21830

8. acyl-ACP Thioesterase, EC 3.1.2.14
   H2O, water + [FA0706] 16:0-acp [Hexadecanoyl-[acyl-carrier-protein]] => H+, proton + holo-[acyl-carrier-protein] + [FA0101] FA 16:0  (chloroplast)
   Genes: ATBur_0_1G17320

9. enoyl-(acyl carrier protein) reductase, EC 1.3.1.9
   NADH + H+, proton + [FA0706] 6:1(2E)-acp [trans-Hex-2-enoyl-(acyl-carrier-protein)] => [FA0706] 6:0-acp [Hexanoyl-(acyl-carrier-protein)] + NAD+  (chloroplast)
   Genes: ATBur_0_2G13710

10. ketoacyl-(ACP) synthase I, EC 2.3.1.41
   H+, proton + Malonyl-acyl-carrier-protein + [FA0706] 6:0-acp [Hexanoyl-(acyl-carrier-protein)] => holo-[acyl-carrier-protein] + CO2, carbon dioxide + [FA0706] 8:1;O-acp [3-Oxooctanoyl-(acyl-carrier-protein)]  (chloroplast)
   Genes: ATBur_0_5G45500

11. dodecanoyl-[acyl-carrier-protein] hydrolase (reversible)
   H+, proton + holo-[acyl-carrier-protein] + Dodecanoic acid => H2O, water + [FA0706] 12:0-acp [Lauroyl-(acyl-carrier-protein)]  (chloroplast)
   Genes: ATBur_0_3G34200

12. acyl-ACP Thioesterase, EC 3.1.2.14
   H2O, water + [FA0706] 16:0-acp [Hexadecanoyl-[acyl-carrier-protein]] => H+, proton + holo-[acyl-carrier-protein] + [FA0101] FA 16:0  (chloroplast)
   Genes: ATBur_0_3G34200

13. enoyl-(acyl carrier protein) reductase, EC 1.3.1.9
   NADH + H+, proton + [FA0706] 8:1(2E)-acp [trans-Oct-2-enoyl-(acyl-carrier-protein)] => [FA0706] 8:0-acp [Octanoyl-(acyl-carrier-protein)] + NAD+  (chloroplast)
   Genes: ATBur_0_2G13710

14. ketoacyl-(ACP) synthase I, EC 2.3.1.41
   H+, proton + Malonyl-acyl-carrier-protein + [FA0706] 8:0-acp [Octanoyl-(acyl-carrier-protein)] => holo-[acyl-carrier-protein] + CO2, carbon dioxide + [FA0706] 10:1;O-acp [3-Oxodecanoyl-(acyl-carrier-protein)]  (chloroplast)
   Genes: ATBur_0_5G45500

15. Acyl-[acyl-carrier-protein]:malonyl-[acyl-carrier-protein] C-acyltransferase (decarboxylating) (reversible)
   [FA0706] 4:0-acp [Acetoacetyl-(acyl-carrier-protein)] + holo-[acyl-carrier-protein] + CO2, carbon dioxide => H+, proton + Malonyl-acyl-carrier-protein + Acetyl-[acyl-carrier protein]  (chloroplast)
   Genes: ATBur_0_5G45500

16. enoyl-(acyl carrier protein) reductase, EC 1.3.1.9
   NADH + H+, proton + [FA0706] 10:1(2E)-acp [10:1(2E)-acp [trans-Dec-2-enoyl-(acyl-carrier-protein)]] => [FA0706] 10:0-acp [Decanoyl-(acyl-carrier-protein)] + NAD+  (chloroplast)
   Genes: ATBur_0_2G13710

17. ketoacyl-(ACP) synthase I, EC 2.3.1.41
   H+, proton + Malonyl-acyl-carrier-protein + [FA0706] 10:0-acp [Decanoyl-(acyl-carrier-protein)] => holo-[acyl-carrier-protein] + CO2, carbon dioxide + [FA0706] 12:1;O-acp [3-Oxododecanoyl-(acyl-carrier-protein)]  (chloroplast)
   Genes: ATBur_0_5G45500

18. 3-oxoacyl-(acyl-carrier-protein) reductase, EC 1.1.1.100
   NADPH + H+, proton + [FA0706] 12:1;O-acp [3-Oxododecanoyl-(acyl-carrier-protein)] => NADP+ + [FA0706] 12:0;O-acp [(R)-3-Hydroxydodecanoyl-(acyl-carrier-protein)]  (chloroplast)
   Genes: ATBur_0_1G32520

19. 3-hydroxyacyl-(acyl-carrier-protein) dehydratase, EC 4.2.1.59
   [FA0706] 12:0;O-acp [(R)-3-Hydroxydodecanoyl-(acyl-carrier-protein)] => H2O, water + [FA0706] 12:1(2E)-acp [trans-Dodec-2-enoyl-(acyl-carrier-protein)]  (chloroplast)
   Genes: ATBur_0_2G21830

20. acyl-ACP Thioesterase, EC 3.1.2.14
   H2O, water + [FA0706] 18:0-acp [Stearoyl-(acyl-carrier-protein)] => H+, proton + holo-[acyl-carrier-protein] + [FA0101] FA 18:0  (chloroplast)
   Genes: ATBur_0_1G17320

21. enoyl-(acyl carrier protein) reductase, EC 1.3.1.9
   NADH + H+, proton + [FA0706] 12:1(2E)-acp [trans-Dodec-2-enoyl-(acyl-carrier-protein)] => [FA0706] 12:0-acp [Lauroyl-(acyl-carrier-protein)] + NAD+  (chloroplast)
   Genes: ATBur_0_2G13710

22. ketoacyl-(ACP) synthase I, EC 2.3.1.41
   H+, proton + Malonyl-acyl-carrier-protein + [FA0706] 12:0-acp [Lauroyl-(acyl-carrier-protein)] => holo-[acyl-carrier-protein] + CO2, carbon dioxide + [FA0706] 14:1;O-acp [3-Oxotetradecanoyl-(acyl-carrier-protein)]  (chloroplast)
   Genes: ATBur_0_5G45500

23. 3-oxoacyl-(acyl-carrier-protein) reductase, EC 1.1.1.100
   NADPH + H+, proton + [FA0706] 14:1;O-acp [3-Oxotetradecanoyl-(acyl-carrier-protein)] => NADP+ + [FA0706] 14:0;O-acp [(3R)-3-Hydroxytetradecanoyl-(acyl-carrier-protein)]  (chloroplast)
   Genes: ATBur_0_1G32520

24. 3-hydroxyacyl-(acyl-carrier-protein) dehydratase, EC 4.2.1.59
   [FA0706] 14:0;O-acp [(3R)-3-Hydroxytetradecanoyl-(acyl-carrier-protein)] => H2O, water + [FA0706] 14:1(2E)-acp [trans-Tetradec-2-enoyl-(acyl-carrier-protein)]  (chloroplast)
   Genes: ATBur_0_2G21830

25. acyl-ACP Thioesterase, EC 3.1.2.14
   H2O, water + [FA0706] 18:0-acp [Stearoyl-(acyl-carrier-protein)] => H+, proton + holo-[acyl-carrier-protein] + [FA0101] FA 18:0  (chloroplast)
   Genes: ATBur_0_3G34200

26. enoyl-(acyl carrier protein) reductase, EC 1.3.1.9
   NADH + H+, proton + [FA0706] 14:1(2E)-acp [trans-Tetradec-2-enoyl-(acyl-carrier-protein)] => [FA0706] 14:0-acp [Tetradecanoyl-(acyl-carrier-protein)] + NAD+  (chloroplast)
   Genes: ATBur_0_2G13710

27. ketoacyl-(ACP) synthase I, EC 2.3.1.41
   H+, proton + Malonyl-acyl-carrier-protein + [FA0706] 14:0-acp [Tetradecanoyl-(acyl-carrier-protein)] => holo-[acyl-carrier-protein] + CO2, carbon dioxide + [FA0706] 16:1;O-acp [3-Oxohexadecanoyl-(acyl-carrier-protein)]  (chloroplast)
   Genes: ATBur_0_5G45500

28. 3-oxoacyl-(acyl-carrier-protein) reductase, EC 1.1.1.100
   NADPH + H+, proton + [FA0706] 16:1;O-acp [3-Oxohexadecanoyl-(acyl-carrier-protein)] => NADP+ + [FA0706] 16:0;O-acp [(3R)-3-Hydroxypalmitoyl-(acyl-carrier-protein)]  (chloroplast)
   Genes: ATBur_0_1G32520

29. 3-hydroxyacyl-(acyl-carrier-protein) dehydratase, EC 4.2.1.59
   [FA0706] 16:0;O-acp [(3R)-3-Hydroxypalmitoyl-(acyl-carrier-protein)] => H2O, water + [FA0706] 16:1(2E)-acp [trans-Hexadec-2-enoyl-(acyl-carrier-protein)]  (chloroplast)
   Genes: ATBur_0_2G21830

30. acyl-ACP Thioesterase, EC 3.1.2.14
   H2O, water + [FA0706] 18:1(9Z)-acp [Oleoyl-(acyl-carrier-protein)] => H+, proton + holo-[acyl-carrier-protein] + [FA0101] FA 18:1(9Z)  (chloroplast)
   Genes: ATBur_0_1G17320

31. enoyl-(acyl carrier protein) reductase, EC 1.3.1.9
   NADH + H+, proton + [FA0706] 16:1(2E)-acp [trans-Hexadec-2-enoyl-(acyl-carrier-protein)] => [FA0706] 16:0-acp [Hexadecanoyl-[acyl-carrier-protein]] + NAD+  (chloroplast)
   Genes: ATBur_0_2G13710

32. ketoacyl-(ACP) synthase II, EC 2.3.1.179
   H+, proton + Malonyl-acyl-carrier-protein + [FA0706] 16:0-acp [Hexadecanoyl-[acyl-carrier-protein]] => holo-[acyl-carrier-protein] + CO2, carbon dioxide + [FA0706] 18:1;O-acp [3-Oxostearoyl-(acyl-carrier-protein)]  (chloroplast)

33. 3-oxoacyl-(acyl-carrier-protein) reductase, EC 1.1.1.100
   NADPH + H+, proton + [FA0706] 18:1;O-acp [3-Oxostearoyl-(acyl-carrier-protein)] => NADP+ + [FA0706] 18:0;O-acp [(R)-3-Hydroxyoctadecanoyl-(acyl-carrier-protein)]  (chloroplast)
   Genes: ATBur_0_1G32520

34. 3-hydroxyacyl-(acyl-carrier-protein) dehydratase, EC 4.2.1.59
   [FA0706] 18:0;O-acp [(R)-3-Hydroxyoctadecanoyl-(acyl-carrier-protein)] => H2O, water + [FA0706] 18:1(2E)-acp [trans-Octadec-2-enoyl-(acyl-carrier-protein)]  (chloroplast)
   Genes: ATBur_0_2G21830

35. acyl-ACP Thioesterase, EC 3.1.2.14
   H2O, water + [FA0706] 18:1(9Z)-acp [Oleoyl-(acyl-carrier-protein)] => H+, proton + holo-[acyl-carrier-protein] + [FA0101] FA 18:1(9Z)  (chloroplast)
   Genes: ATBur_0_3G34200

36. enoyl-(acyl carrier protein) reductase, EC 1.3.1.9
   NADH + H+, proton + [FA0706] 18:1(2E)-acp [trans-Octadec-2-enoyl-(acyl-carrier-protein)] => [FA0706] 18:0-acp [Stearoyl-(acyl-carrier-protein)] + NAD+  (chloroplast)
   Genes: ATBur_0_2G13710

37. stearoyl-(acyl-carrier-protein) 9-desaturase, EC 1.14.19.2
   O2, oxygen + 2 H+, proton + 2 Reduced ferredoxin + [FA0706] 18:0-acp [Stearoyl-(acyl-carrier-protein)] => 2 H2O, water + 2 Oxidized ferredoxin + [FA0706] 18:1(9Z)-acp [Oleoyl-(acyl-carrier-protein)]  (chloroplast)
   Genes: ATBur_0_1G42120

38. dodecanoyl-[acyl-carrier-protein] hydrolase
   H2O, water + [FA0706] 12:0-acp [Lauroyl-(acyl-carrier-protein)] => H+, proton + holo-[acyl-carrier-protein] + Dodecanoic acid  (chloroplast)
   Genes: ATBur_0_3G34200

39. 3-oxoacyl-(acyl-carrier-protein) reductase, EC 1.1.1.100
   NADPH + H+, proton + [FA0706] 6:1;O-acp [3-Oxohexanoyl-(acyl-carrier-protein)] => NADP+ + [FA0706] 6:0;O-acp [(R)-3-Hydroxyhexanoyl-(acyl-carrier-protein)]  (chloroplast)
   Genes: ATBur_0_1G32520

40. 3-hydroxyacyl-(acyl-carrier-protein) dehydratase, EC 4.2.1.59
   [FA0706] 6:0;O-acp [(R)-3-Hydroxyhexanoyl-(acyl-carrier-protein)] => H2O, water + [FA0706] 6:1(2E)-acp [trans-Hex-2-enoyl-(acyl-carrier-protein)]  (chloroplast)
   Genes: ATBur_0_2G21830

41. tetradecanoyl-[acyl-carrier protein] hydrolase
   H2O, water + [FA0706] 14:0-acp [Tetradecanoyl-(acyl-carrier-protein)] => holo-[acyl-carrier-protein] + Tetradecanoic acid  (chloroplast)
   Genes: ATBur_0_3G34200
   Note: Imported from aragem model, gpr from Uniprot

42. hexadecanoyl-[acyl-carrier protein],reduced-ferredoxin:oxygen oxidoreductase (9,10 cis-dehydrogenating) (reversible)
   2 H2O, water + 2 Oxidized ferredoxin + Hexadecenoyl-[acyl-carrier protein] => O2, oxygen + 2 H+, proton + 2 Reduced ferredoxin + [FA0706] 16:0-acp [Hexadecanoyl-[acyl-carrier-protein]]  (chloroplast)
   Genes: ATBur_0_1G42120

43. hexadecanoyl-[acyl-carrier protein],reduced-ferredoxin:oxygen oxidoreductase (9,10 cis-dehydrogenating)
   O2, oxygen + 2 H+, proton + 2 Reduced ferredoxin + [FA0706] 16:0-acp [Hexadecanoyl-[acyl-carrier-protein]] => 2 H2O, water + 2 Oxidized ferredoxin + Hexadecenoyl-[acyl-carrier protein]  (chloroplast)
   Genes: ATBur_0_1G42120

44. hexadecanoyl-[acyl-carrier protein],reduced-ferredoxin:oxygen oxidoreductase (9,10 cis-dehydrogenating) (reversible)
   2 H2O, water + 2 Oxidized ferredoxin + Hexadecenoyl-[acyl-carrier protein] => O2, oxygen + 2 H+, proton + 2 Reduced ferredoxin + [FA0706] 16:0-acp [Hexadecanoyl-[acyl-carrier-protein]]  (chloroplast)
   Genes: ATBur_0_2G42420

45. hexadecanoyl-[acyl-carrier protein],reduced-ferredoxin:oxygen oxidoreductase (9,10 cis-dehydrogenating)
   O2, oxygen + 2 H+, proton + 2 Reduced ferredoxin + [FA0706] 16:0-acp [Hexadecanoyl-[acyl-carrier-protein]] => 2 H2O, water + 2 Oxidized ferredoxin + Hexadecenoyl-[acyl-carrier protein]  (chloroplast)
   Genes: ATBur_0_2G42420

46. hexadecanoyl-[acyl-carrier protein],reduced-ferredoxin:oxygen oxidoreductase (9,10 cis-dehydrogenating) (reversible)
   2 H2O, water + 2 Oxidized ferredoxin + Hexadecenoyl-[acyl-carrier protein] => O2, oxygen + 2 H+, proton + 2 Reduced ferredoxin + [FA0706] 16:0-acp [Hexadecanoyl-[acyl-carrier-protein]]  (chloroplast)
   Genes: ATBur_0_3G11690

47. hexadecanoyl-[acyl-carrier protein],reduced-ferredoxin:oxygen oxidoreductase (9,10 cis-dehydrogenating)
   O2, oxygen + 2 H+, proton + 2 Reduced ferredoxin + [FA0706] 16:0-acp [Hexadecanoyl-[acyl-carrier-protein]] => 2 H2O, water + 2 Oxidized ferredoxin + Hexadecenoyl-[acyl-carrier protein]  (chloroplast)
   Genes: ATBur_0_3G11690

48. hexadecanoyl-[acyl-carrier protein],reduced-ferredoxin:oxygen oxidoreductase (9,10 cis-dehydrogenating) (reversible)
   2 H2O, water + 2 Oxidized ferredoxin + Hexadecenoyl-[acyl-carrier protein] => O2, oxygen + 2 H+, proton + 2 Reduced ferredoxin + [FA0706] 16:0-acp [Hexadecanoyl-[acyl-carrier-protein]]  (chloroplast)
   Genes: ATBur_0_3G11700

49. hexadecanoyl-[acyl-carrier protein],reduced-ferredoxin:oxygen oxidoreductase (9,10 cis-dehydrogenating)
   O2, oxygen + 2 H+, proton + 2 Reduced ferredoxin + [FA0706] 16:0-acp [Hexadecanoyl-[acyl-carrier-protein]] => 2 H2O, water + 2 Oxidized ferredoxin + Hexadecenoyl-[acyl-carrier protein]  (chloroplast)
   Genes: ATBur_0_3G11700

50. hexadecanoyl-[acyl-carrier protein],reduced-ferredoxin:oxygen oxidoreductase (9,10 cis-dehydrogenating) (reversible)
   2 H2O, water + 2 Oxidized ferredoxin + Hexadecenoyl-[acyl-carrier protein] => O2, oxygen + 2 H+, proton + 2 Reduced ferredoxin + [FA0706] 16:0-acp [Hexadecanoyl-[acyl-carrier-protein]]  (chloroplast)
   Genes: ATBur_0_3G11710

51. hexadecanoyl-[acyl-carrier protein],reduced-ferredoxin:oxygen oxidoreductase (9,10 cis-dehydrogenating)
   O2, oxygen + 2 H+, proton + 2 Reduced ferredoxin + [FA0706] 16:0-acp [Hexadecanoyl-[acyl-carrier-protein]] => 2 H2O, water + 2 Oxidized ferredoxin + Hexadecenoyl-[acyl-carrier protein]  (chloroplast)
   Genes: ATBur_0_3G11710

52. hexadecanoyl-[acyl-carrier protein],reduced-ferredoxin:oxygen oxidoreductase (9,10 cis-dehydrogenating) (reversible)
   2 H2O, water + 2 Oxidized ferredoxin + Hexadecenoyl-[acyl-carrier protein] => O2, oxygen + 2 H+, proton + 2 Reduced ferredoxin + [FA0706] 16:0-acp [Hexadecanoyl-[acyl-carrier-protein]]  (chloroplast)
   Genes: ATBur_0_5G24040

53. hexadecanoyl-[acyl-carrier protein],reduced-ferredoxin:oxygen oxidoreductase (9,10 cis-dehydrogenating)
   O2, oxygen + 2 H+, proton + 2 Reduced ferredoxin + [FA0706] 16:0-acp [Hexadecanoyl-[acyl-carrier-protein]] => 2 H2O, water + 2 Oxidized ferredoxin + Hexadecenoyl-[acyl-carrier protein]  (chloroplast)
   Genes: ATBur_0_5G24040

54. hexadecanoyl-[acyl-carrier protein],reduced-ferredoxin:oxygen oxidoreductase (9,10 cis-dehydrogenating) (reversible)
   2 H2O, water + 2 Oxidized ferredoxin + Hexadecenoyl-[acyl-carrier protein] => O2, oxygen + 2 H+, proton + 2 Reduced ferredoxin + [FA0706] 16:0-acp [Hexadecanoyl-[acyl-carrier-protein]]  (chloroplast)
   Genes: ATBur_0_5G24050

55. hexadecanoyl-[acyl-carrier protein],reduced-ferredoxin:oxygen oxidoreductase (9,10 cis-dehydrogenating)
   O2, oxygen + 2 H+, proton + 2 Reduced ferredoxin + [FA0706] 16:0-acp [Hexadecanoyl-[acyl-carrier-protein]] => 2 H2O, water + 2 Oxidized ferredoxin + Hexadecenoyl-[acyl-carrier protein]  (chloroplast)
   Genes: ATBur_0_5G24050

56. hexadecenoyl-[acyl-carrier protein] hydrolase
   H2O, water + Hexadecenoyl-[acyl-carrier protein] => holo-[acyl-carrier-protein] + (9Z)-Hexadecenoic acid  (chloroplast)
   Genes: ATBur_0_3G34200
   Note: Imported from aragem model, gpr from Uniprot

57. stearoyl-(acyl-carrier-protein) 9-desaturase, EC 1.14.19.2
   O2, oxygen + 2 H+, proton + 2 Reduced ferredoxin + [FA0706] 18:0-acp [Stearoyl-(acyl-carrier-protein)] => 2 H2O, water + 2 Oxidized ferredoxin + [FA0706] 18:1(9Z)-acp [Oleoyl-(acyl-carrier-protein)]  (chloroplast)
   Genes: ATBur_0_2G42420

58. stearoyl-(acyl-carrier-protein) 9-desaturase, EC 1.14.19.2
   O2, oxygen + 2 H+, proton + 2 Reduced ferredoxin + [FA0706] 18:0-acp [Stearoyl-(acyl-carrier-protein)] => 2 H2O, water + 2 Oxidized ferredoxin + [FA0706] 18:1(9Z)-acp [Oleoyl-(acyl-carrier-protein)]  (chloroplast)
   Genes: ATBur_0_3G11690

59. stearoyl-(acyl-carrier-protein) 9-desaturase, EC 1.14.19.2
   O2, oxygen + 2 H+, proton + 2 Reduced ferredoxin + [FA0706] 18:0-acp [Stearoyl-(acyl-carrier-protein)] => 2 H2O, water + 2 Oxidized ferredoxin + [FA0706] 18:1(9Z)-acp [Oleoyl-(acyl-carrier-protein)]  (chloroplast)
   Genes: ATBur_0_3G11700

60. stearoyl-(acyl-carrier-protein) 9-desaturase, EC 1.14.19.2
   O2, oxygen + 2 H+, proton + 2 Reduced ferredoxin + [FA0706] 18:0-acp [Stearoyl-(acyl-carrier-protein)] => 2 H2O, water + 2 Oxidized ferredoxin + [FA0706] 18:1(9Z)-acp [Oleoyl-(acyl-carrier-protein)]  (chloroplast)
   Genes: ATBur_0_3G11710

61. stearoyl-(acyl-carrier-protein) 9-desaturase, EC 1.14.19.2
   O2, oxygen + 2 H+, proton + 2 Reduced ferredoxin + [FA0706] 18:0-acp [Stearoyl-(acyl-carrier-protein)] => 2 H2O, water + 2 Oxidized ferredoxin + [FA0706] 18:1(9Z)-acp [Oleoyl-(acyl-carrier-protein)]  (chloroplast)
   Genes: ATBur_0_5G24040

62. stearoyl-(acyl-carrier-protein) 9-desaturase, EC 1.14.19.2
   O2, oxygen + 2 H+, proton + 2 Reduced ferredoxin + [FA0706] 18:0-acp [Stearoyl-(acyl-carrier-protein)] => 2 H2O, water + 2 Oxidized ferredoxin + [FA0706] 18:1(9Z)-acp [Oleoyl-(acyl-carrier-protein)]  (chloroplast)
   Genes: ATBur_0_5G24050

63. 3-oxoacyl-(acyl-carrier-protein) reductase, EC 1.1.1.100
   NADPH + H+, proton + [FA0706] 8:1;O-acp [3-Oxooctanoyl-(acyl-carrier-protein)] => NADP+ + [FA0706] 8:1;O-acp [(3R)-3-Hydroxyoctanoyl-(acyl-carrier-protein)]  (chloroplast)
   Genes: ATBur_0_1G32520

64. 3-hydroxyacyl-(acyl-carrier-protein) dehydratase, EC 4.2.1.59
   [FA0706] 8:1;O-acp [(3R)-3-Hydroxyoctanoyl-(acyl-carrier-protein)] => H2O, water + [FA0706] 8:1(2E)-acp [trans-Oct-2-enoyl-(acyl-carrier-protein)]  (chloroplast)
   Genes: ATBur_0_2G21830

65. 3-hydroxyacyl-(acyl-carrier-protein) dehydratase, EC 4.2.1.59
   [FA0706] 8:1;O-acp [(3R)-3-Hydroxyoctanoyl-(acyl-carrier-protein)] => H2O, water + [FA0706] 8:1(2E)-acp [trans-Oct-2-enoyl-(acyl-carrier-protein)]  (chloroplast)
   Genes: ATBur_0_5G18550

66. 3-oxoacyl-(acyl-carrier-protein) reductase, EC 1.1.1.100
   NADPH + H+, proton + [FA0706] 10:1;O-acp [3-Oxodecanoyl-(acyl-carrier-protein)] => NADP+ + [FA0706] 10:0;O-acp [(R)-3-Hydroxydecanoyl-(acyl-carrier-protein)]  (chloroplast)
   Genes: ATBur_0_1G32520

67. 3-hydroxyacyl-(acyl-carrier-protein) dehydratase, EC 4.2.1.59
   [FA0706] 10:0;O-acp [(R)-3-Hydroxydecanoyl-(acyl-carrier-protein)] => H2O, water + [FA0706] 10:1(2E)-acp [10:1(2E)-acp [trans-Dec-2-enoyl-(acyl-carrier-protein)]]  (chloroplast)
   Genes: ATBur_0_2G21830

68. 3-hydroxyacyl-(acyl-carrier-protein) dehydratase, EC 4.2.1.59
   [FA0706] 10:0;O-acp [(R)-3-Hydroxydecanoyl-(acyl-carrier-protein)] => H2O, water + [FA0706] 10:1(2E)-acp [10:1(2E)-acp [trans-Dec-2-enoyl-(acyl-carrier-protein)]]  (chloroplast)
   Genes: ATBur_0_5G18550

69. acyl-[acyl-carrier-protein]:NAD+ oxidoreductase (reversible)
   NADH + H+, proton + trans-2,3-Dehydroacyl-[acyl-carrier protein] => Acyl-[acyl-carrier protein] + NAD+  (chloroplast)
   Genes: ATBur_0_2G13710

70. acyl-[acyl-carrier-protein]:NAD+ oxidoreductase
   Acyl-[acyl-carrier protein] + NAD+ => NADH + H+, proton + trans-2,3-Dehydroacyl-[acyl-carrier protein]  (chloroplast)
   Genes: ATBur_0_2G13710

71. Acyl-[acyl-carrier-protein]:malonyl-[acyl-carrier-protein] C-acyltransferase (decarboxylating)
   H+, proton + Malonyl-acyl-carrier-protein + Acetyl-[acyl-carrier protein] => [FA0706] 4:0-acp [Acetoacetyl-(acyl-carrier-protein)] + holo-[acyl-carrier-protein] + CO2, carbon dioxide  (chloroplast)
   Genes: ATBur_0_5G45500

72. 3-hydroxyacyl-(acyl-carrier-protein) dehydratase, EC 4.2.1.59
   [FA0706] 6:0;O-acp [(R)-3-Hydroxyhexanoyl-(acyl-carrier-protein)] => H2O, water + [FA0706] 6:1(2E)-acp [trans-Hex-2-enoyl-(acyl-carrier-protein)]  (chloroplast)
   Genes: ATBur_0_5G18550

73. 3-hydroxyacyl-(acyl-carrier-protein) dehydratase, EC 4.2.1.59
   [FA0706] 18:0;O-acp [(R)-3-Hydroxyoctadecanoyl-(acyl-carrier-protein)] => H2O, water + [FA0706] 18:1(2E)-acp [trans-Octadec-2-enoyl-(acyl-carrier-protein)]  (chloroplast)
   Genes: ATBur_0_5G18550

74. 3-hydroxyacyl-(acyl-carrier-protein) dehydratase, EC 4.2.1.59
   [FA0706] 16:0;O-acp [(3R)-3-Hydroxypalmitoyl-(acyl-carrier-protein)] => H2O, water + [FA0706] 16:1(2E)-acp [trans-Hexadec-2-enoyl-(acyl-carrier-protein)]  (chloroplast)
   Genes: ATBur_0_5G18550

75. 3-hydroxyacyl-(acyl-carrier-protein) dehydratase, EC 4.2.1.59
   [FA0706] 14:0;O-acp [(3R)-3-Hydroxytetradecanoyl-(acyl-carrier-protein)] => H2O, water + [FA0706] 14:1(2E)-acp [trans-Tetradec-2-enoyl-(acyl-carrier-protein)]  (chloroplast)
   Genes: ATBur_0_5G18550

76. 3-hydroxyacyl-(acyl-carrier-protein) dehydratase, EC 4.2.1.59
   [FA0706] 12:0;O-acp [(R)-3-Hydroxydodecanoyl-(acyl-carrier-protein)] => H2O, water + [FA0706] 12:1(2E)-acp [trans-Dodec-2-enoyl-(acyl-carrier-protein)]  (chloroplast)
   Genes: ATBur_0_5G18550

77. malonyl-CoA:[acyl-carrier-protein] S-malonyltransferase (reversible), EC 2.3.1.39, 2.3.1.85, 2.3.1.86, 2.3.1.-
   Malonyl-acyl-carrier-protein + CoA => [FA0705] CoA 3:1;O2 [Malonyl-Coenzyme A] + holo-[acyl-carrier-protein]  (chloroplast)
   Genes: ATBur_0_2G29170

78. 3-hydroxyacyl-(acyl-carrier-protein) dehydratase, EC 4.2.1.59
   [FA0706] 4:0;3OH-acp [(3R)-3-Hydroxybutanoyl-(acyl-carrier-protein)] => [FA0706] 4:1(2E)-acp [But-2-enoyl-(acyl-carrier-protein)] + H2O, water  (chloroplast)
   Genes: ATBur_0_5G18550

79. A-CoA carboxylase, EC 6.4.1.2
   Adenosine 5-triphosphate + [FA0705] CoA 2:0 [Acetyl coenzyme A] + Bicarbonate => Adenosine 5-diphosphate + Orthophosphate + H+, proton + [FA0705] CoA 3:1;O2 [Malonyl-Coenzyme A]  (chloroplast)
   Genes: ATBur_0_2G36760 and ATBur_0_5G24180 and ATBur_0_5G35810 and AtCg00500

80. (3R)-3-hydroxyacyl-[acyl-carrier-protein]:NADP+ oxidoreductase
   NADP+ + (3R)-3-Hydroxyacyl-[acyl-carrier protein] => NADPH + H+, proton + 3-Oxoacyl-[acyl-carrier protein]  (chloroplast)
   Genes: ATBur_0_1G32520
   Note: Imported from aragem model, gpr from Uniprot

Subsystem: fatty acid synthesis